AGORA2 Streptococcus dysgalactiae subsp equisimilis AC 2713: Transport, extracellular (part 3 of 3)
Organism: Streptococcus dysgalactiae subsp equisimilis AC 2713
462 reactions and 130 genes.

reaction | equation | compartment | EC | gene rule | PMID
ODSM_GLTMN_GLCt: transport of D-Glucuronate O-Desmethylgalantamine Glucuronide | O-Desmethylgalantamine Glucuronide [extracellular space] => O-Desmethylgalantamine Glucuronide [cytosol] | several | - | 759913.3.1362.peg | -
ODSM_GLTMNte: beta-glucuronidase reaction product export O-Desmethylgalantamine | O-Desmethylgalantamine [cytosol] => O-Desmethylgalantamine [extracellular space] | several | - | - | -
OH_ETR_GLCt: transport of D-Glucuronate Etravarine Monohydroxylated Glucuronide (M7) | Etravarine Monohydroxylated Glucuronide (M7) [extracellular space] => Etravarine Monohydroxylated Glucuronide (M7) [cytosol] | several | - | 759913.3.1362.peg | -
OH_ETRte: beta-glucuronidase reaction product export Etravarine Monohydroxylated (M1  M2  M3) | Etravarine Monohydroxylated (M1, M2, M3) [cytosol] => Etravarine Monohydroxylated (M1, M2, M3) [extracellular space] | several | - | - | -
OH_PBL_GLCt: transport of D-Glucuronate Phenobarbital O-Glucuronide | Phenobarbital O-Glucuronide [extracellular space] => Phenobarbital O-Glucuronide [cytosol] | several | - | 759913.3.1362.peg | -
OH_PBLte: beta-glucuronidase reaction product export P-Hydroxyphenobarbital | P-Hydroxyphenobarbital [cytosol] => P-Hydroxyphenobarbital [extracellular space] | several | - | - | -
PBt: Lead (Pb+2) ABC transporter | ATP [cytosol] + H2O [cytosol] + Lead [cytosol] => ADP [cytosol] + H+ [cytosol] + Lead [extracellular space] + phosphate [cytosol] | several | - | SDSE_RS17985 | -
PHEt2r: L-phenylalanine reversible transport via proton symport | H+ [extracellular space] + L-phenylalanine [extracellular space] <=> H+ [cytosol] + L-phenylalanine [cytosol] | several | - | - | -
PHPPA_GLCt: transport of D-Glucuronate 3-(3-hydroxyphenyl)propionate glucuronide | 3-(3-Hydroxyphenyl)Propionate Glucuronide [extracellular space] => 3-(3-Hydroxyphenyl)Propionate Glucuronide [cytosol] | several | - | 759913.3.1362.peg | -
PHPPAte: beta-glucuronidase reaction product export 3-(3-hydroxyphenyl)propionate | p-hydroxyphenylpropionic acid [cytosol] => p-hydroxyphenylpropionic acid [extracellular space] | several | - | - | -
PHTN_GLCt: transport of D-Glucuronate Phenacetin Glucuronide | Phenacetin Glucuronide [extracellular space] => Phenacetin Glucuronide [cytosol] | several | - | 759913.3.1362.peg | -
PIabc: phosphate transport via ABC system | ATP [cytosol] + H2O [cytosol] + phosphate [extracellular space] => ADP [cytosol] + H+ [cytosol] + 2 phosphate [cytosol] | several | 3.6.3.27 | (SDSE_RS13530 or SDSE_RS15725 or SDSE_RS15730) and (SDSE_RS15735 or SDSE_RS13525) and (SDSE_RS13515 or SDSE_RS15745) and (SDSE_RS13520 or SDSE_RS15740) | -
PIt7ir | 3 Sodium [extracellular space] + phosphate [extracellular space] => 3 Sodium [cytosol] + phosphate [cytosol] | several | - | SDSE_RS19215 | -
PNTOabc: Pantothenate transport via ECF transporter | ATP [cytosol] + H2O [cytosol] + (R)-Pantothenate [extracellular space] => ADP [cytosol] + H+ [cytosol] + phosphate [cytosol] + (R)-Pantothenate [cytosol] | several | - | 759913.3.993.peg | -
PROB_GLCt: transport of D-Glucuronate Probenecid Acyl Beta-D-Glucuronide | Probenecid Acyl Beta-D-Glucuronide [extracellular space] => Probenecid Acyl Beta-D-Glucuronide [cytosol] | several | - | 759913.3.1362.peg | -
PROBte: beta-glucuronidase reaction product export Probenecid | Probenecid [cytosol] => Probenecid [extracellular space] | several | - | - | -
PRONT_GLCt: transport of D-Glucuronate Prontosil Glucuronide | Prontosil Glucuronide [extracellular space] => Prontosil Glucuronide [cytosol] | several | - | 759913.3.1362.peg | -
PRONTte: beta-glucuronidase reaction product export Prontosil | Prontosil [cytosol] => Prontosil [extracellular space] | several | - | - | -
PROPL_GLCt: transport of D-Glucuronate Propranolol Glucuronide | Propranolol Glucuronide [extracellular space] => Propranolol Glucuronide [cytosol] | several | - | 759913.3.1362.peg | -
PROPLte: beta-glucuronidase reaction product export Propranolol | Propranolol [cytosol] => Propranolol [extracellular space] | several | - | - | -
PROabc: L-proline transport via ABC system | ATP [cytosol] + H2O [cytosol] + L-proline [extracellular space] => ADP [cytosol] + H+ [cytosol] + phosphate [cytosol] + L-proline [cytosol] | several | - | SDSE_RS14985 or SDSE_RS14990 | -
PRX_MII_GLCt: transport of D-Glucuronate Paroxetine Mii Glucuronide | Paroxetine Mii Glucuronide [extracellular space] => Paroxetine Mii Glucuronide [cytosol] | several | - | 759913.3.1362.peg | -
PRX_MIIte: beta-glucuronidase reaction product export Paroxetine Mii | Paroxetine Mii [cytosol] => Paroxetine Mii [extracellular space] | several | - | - | -
PRX_MI_GLCt: transport of D-Glucuronate Paroxetine Mi Glucuronide | Paroxetine Mi Glucuronide [extracellular space] => Paroxetine Mi Glucuronide [cytosol] | several | - | 759913.3.1362.peg | -
PRX_MIte: beta-glucuronidase reaction product export Paroxetine Mi | Paroxetine Mi [cytosol] => Paroxetine Mi [extracellular space] | several | - | - | -
PTRCabc: Putrescine-ABC transport | ATP [cytosol] + H2O [cytosol] + Putrescine [extracellular space] => ADP [cytosol] + H+ [cytosol] + phosphate [cytosol] + Putrescine [cytosol] | several | 3.6.3.31 | SDSE_RS14865 and SDSE_RS14855 and SDSE_RS14860 and unknown gene and SDSE_RS14870 and unknown genes | -
PTVSTGLUCt: transport of D-Glucuronate pitavastatin-glucuronide | pitavastatin-glucuronide [extracellular space] => pitavastatin-glucuronide [cytosol] | several | - | 759913.3.1362.peg | -
PTVSTte: beta-glucuronidase reaction product export pitavastatin | pitavastatin [cytosol] => pitavastatin [extracellular space] | several | - | - | -
PVSGLUCt: transport of D-Glucuronate pravastatin glucuronide | pravastatin glucuronide [extracellular space] => pravastatin glucuronide [cytosol] | several | - | 759913.3.1362.peg | -
PVSte: beta-glucuronidase reaction product export pravastatin | pravastatin [cytosol] => pravastatin [extracellular space] | several | - | - | -
PYDXNabc: Pyridoxine transport via ECF transporter | ATP [cytosol] + H2O [cytosol] + Pyridoxine [extracellular space] => ADP [cytosol] + H+ [cytosol] + phosphate [cytosol] + Pyridoxine [cytosol] | several | - | 759913.3.972_17.peg | -
Q8abc: Ubiquinone-8 uptake via ABC transporter | ATP [cytosol] + H2O [cytosol] + Ubiquinone-8 [extracellular space] => ADP [cytosol] + H+ [cytosol] + phosphate [cytosol] + Ubiquinone-8 [cytosol] | several | - | - | -
R406_GLCt: transport of D-Glucuronate Lactam N-Glucuronide Of R406 | Lactam N-Glucuronide Of R406 [extracellular space] => Lactam N-Glucuronide Of R406 [cytosol] | several | - | 759913.3.1362.peg | -
R406te: beta-glucuronidase reaction product export R406 | R406 [cytosol] => R406 [extracellular space] | several | - | - | -
R529_GLCt: transport of D-Glucuronate Glucuronide R529 | Glucuronide R529 [extracellular space] => Glucuronide R529 [cytosol] | several | - | 759913.3.1362.peg | -
R529te: beta-glucuronidase reaction product export R529 | R529 [cytosol] => R529 [extracellular space] | several | - | - | -
REGFNB_GLCt: Transport of regorafenib-glucuronide | regorafenib-N-ß-glucuronide [extracellular space] => regorafenib-N-ß-glucuronide [cytosol] | several | - | 759913.3.1362.peg | -
REGFNBte: beta-glucuronidase reaction product export regorafenib | Regorafenib [cytosol] => Regorafenib [extracellular space] | several | - | - | -
REP_GLCt: transport of D-Glucuronate Repaglinide Acyl-Beta-D-Glucuronide | Repaglinide Acyl-Beta-D-Glucuronide [extracellular space] => Repaglinide Acyl-Beta-D-Glucuronide [cytosol] | several | - | 759913.3.1362.peg | -
REPte: beta-glucuronidase reaction product export Repaglinide | Repaglinide [cytosol] => Repaglinide [extracellular space] | several | - | - | -
RIBFLVt2r: riboflavin transport in via proton symport reversible | H+ [extracellular space] + Riboflavin [extracellular space] <=> H+ [cytosol] + Riboflavin [cytosol] | several | - | SDSE_RS12715 | -
RIBFLVt3: Riboflavin Transport (ATP Dependent) | ATP [cytosol] + H2O [cytosol] + Riboflavin [extracellular space] => ADP [cytosol] + H+ [cytosol] + phosphate [cytosol] + Riboflavin [cytosol] | several | - | 759913.3.380.peg | -
RPN_104557_CB_GLCt: transport of D-Glucuronate SKF 104557 Carbamyl Glucuronide | SKF 104557 Carbamyl Glucuronide [extracellular space] => SKF 104557 Carbamyl Glucuronide [cytosol] | several | - | 759913.3.1362.peg | -
RPN_104557te: beta-glucuronidase reaction product export SKF 104557  (N-Despropyl Ropinirole) | SKF 104557 (N-Despropyl Ropinirole) [cytosol] => SKF 104557 (N-Despropyl Ropinirole) [extracellular space] | several | - | - | -
RPN_96990_GLCt: transport of D-Glucuronate SKF 96990 Glucuronide | SKF 96990 Glucuronide [extracellular space] => SKF 96990 Glucuronide [cytosol] | several | - | 759913.3.1362.peg | -
RPN_96990te: beta-glucuronidase reaction product export SKF 96990 | SKF 96990 [cytosol] => SKF 96990 [extracellular space] | several | - | - | -
RPN_OH_GLCt: transport of D-Glucuronate SKF 89124 Glucuronide | SKF 89124 Glucuronide [extracellular space] => SKF 89124 Glucuronide [cytosol] | several | - | 759913.3.1362.peg | -
RPN_OHte: beta-glucuronidase reaction product export Hydroxy Ropinirole | Hydroxy Ropinirole [cytosol] => Hydroxy Ropinirole [extracellular space] | several | - | - | -
RSVGLUCt: transport of D-Glucuronate rosuvastatin-glucuronide | rosuvastatin-glucuronide [extracellular space] => rosuvastatin-glucuronide [cytosol] | several | - | 759913.3.1362.peg | -
RSVte: beta-glucuronidase reaction product export rosuvastatin | rosuvastatin [cytosol] => rosuvastatin [extracellular space] | several | - | - | -
R_6OH_WARF_GLCt: transport of D-Glucuronate R-6-Hydroxywarfarin Glucuronate | R-6-Hydroxywarfarin Glucuronate [extracellular space] => R-6-Hydroxywarfarin Glucuronate [cytosol] | several | - | 759913.3.1362.peg | -
R_6OH_WARFte: beta-glucuronidase reaction product export R-6-Hydroxywarfarin | R-6-Hydroxywarfarin [cytosol] => R-6-Hydroxywarfarin [extracellular space] | several | - | - | -
R_7OH_WARF_GLCt: transport of D-Glucuronate R-7-Hydroxy Warfarin Glucuronate | R-7-Hydroxy Warfarin Glucuronate [extracellular space] => R-7-Hydroxy Warfarin Glucuronate [cytosol] | several | - | 759913.3.1362.peg | -
R_7OH_WARFte: beta-glucuronidase reaction product export R-7-Hydroxywarfarin | R-7-Hydroxywarfarin [cytosol] => R-7-Hydroxywarfarin [extracellular space] | several | - | - | -
R_8OH_WARF_GLCt: transport of D-Glucuronate R-8-Hydroxywarfarin Glucuronate | R-8-Hydroxywarfarin Glucuronate [extracellular space] => R-8-Hydroxywarfarin Glucuronate [cytosol] | several | - | 759913.3.1362.peg | -
R_8OH_WARFte: beta-glucuronidase reaction product export R-8-Hydroxywarfarin | R-8-Hydroxywarfarin [cytosol] => R-8-Hydroxywarfarin [extracellular space] | several | - | - | -
SALCpts: salicin transport via PEP:Pyr PTS | Phosphoenolpyruvate [cytosol] + Salicin [extracellular space] => Pyruvate [cytosol] + Salicin 6-phosphate [cytosol] | several | - | SDSE_RS13475 and unknown gene and SDSE_RS13475 and SDSE_RS13475 and SDSE_RS17450 | -
SBTpts: D sorbitol transport via PEPPyr PTS | Phosphoenolpyruvate [cytosol] + D-glucitol [extracellular space] => Pyruvate [cytosol] + D-Sorbitol 6-phosphate [cytosol] | several | - | SDSE_RS17450 and unknown genes | -
SB_611855te: beta-glucuronidase reaction product export Sb-611855 (Intermediate Of M3) | Sb-611855 (Intermediate Of M3) [cytosol] => Sb-611855 (Intermediate Of M3) [extracellular space] | several | - | - | -
SB_Yte: beta-glucuronidase reaction product export Sb_Y (Intermediate Of M4) | Sb_Y (Intermediate Of M4) [cytosol] => Sb_Y (Intermediate Of M4) [extracellular space] | several | - | - | -
SCH_488128t: transport of D-Glucuronate SCH 488128 | SCH 488128 [extracellular space] => SCH 488128 [cytosol] | several | - | 759913.3.1362.peg | -
SCH_57871_GLCt: transport of D-Glucuronate SCH 57871 Glucuronide | SCH 57871 Glucuronide [extracellular space] => SCH 57871 Glucuronide [cytosol] | several | - | 759913.3.1362.peg | -
SCH_57871te: beta-glucuronidase reaction product export SCH 57871 | SCH 57871 [cytosol] => SCH 57871 [extracellular space] | several | - | - | -
SFND_1689_GLCt: transport of D-Glucuronate Nw 1689 Acyl Glucuronide | Nw 1689 Acyl Glucuronide [extracellular space] => Nw 1689 Acyl Glucuronide [cytosol] | several | - | 759913.3.1362.peg | -
SFND_1689te: beta-glucuronidase reaction product export Nw 1689 (N-Dealkylated Safinamide) | Nw 1689 (N-Dealkylated Safinamide) [cytosol] => Nw 1689 (N-Dealkylated Safinamide) [extracellular space] | several | - | - | -
SFTZ_GLCt: transport of D-Glucuronate Sulfathiazole Glucuronide | Sulfathiazole Glucuronide [extracellular space] => Sulfathiazole Glucuronide [cytosol] | several | - | 759913.3.1362.peg | -
SFTZte: beta-glucuronidase reaction product export Sulfathiazole | Sulfathiazole [cytosol] => Sulfathiazole [extracellular space] | several | - | - | -
SHEMEabc: Siroheme transport via ABC system | ATP [cytosol] + H2O [cytosol] + Siroheme [extracellular space] => ADP [cytosol] + H+ [cytosol] + phosphate [cytosol] + Siroheme [cytosol] | several | - | - | -
SIMVGLUCt: transport of D-Glucuronate simvastatin-acyl-glucuronide | simvastatin-acyl-glucuronide [extracellular space] => simvastatin-acyl-glucuronide [cytosol] | several | - | 759913.3.1362.peg | -
SMAP_GLCt: transport of D-Glucuronate 2-Sulfamoylacetylphenol Glucuronide | 2-Sulfamoylacetylphenol Glucuronide [extracellular space] => 2-Sulfamoylacetylphenol Glucuronide [cytosol] | several | - | 759913.3.1362.peg | -
SMAPte: beta-glucuronidase reaction product export 2-Sulfamoylacetylphenol | 2-Sulfamoylacetylphenol [cytosol] => 2-Sulfamoylacetylphenol [extracellular space] | several | - | - | -
SMVACIDte: beta-glucuronidase reaction product export simvastatin dihydroxy acid form | simvastatin dihydroxy acid form [cytosol] => simvastatin dihydroxy acid form [extracellular space] | several | - | - | -
SN38Gt: transport of D-Glucuronate SN38 glucuronide | SN38 glucuronide [extracellular space] => SN38 glucuronide [cytosol] | several | - | 759913.3.1362.peg | -
SN38te: beta-glucuronidase reaction product export SN-38 (active metabolite of irinotecan) | SN-38 [cytosol] => SN-38 [extracellular space] | several | - | - | -
SO4t2: sulfate transport in via proton symport | H+ [extracellular space] + sulfate [extracellular space] <=> H+ [cytosol] + sulfate [cytosol] | several | - | - | -
SPMDabc: spermidine transport via ABC system | ATP [cytosol] + H2O [cytosol] + Spermidine [extracellular space] => ADP [cytosol] + H+ [cytosol] + phosphate [cytosol] + Spermidine [cytosol] | several | 3.6.3.31 | unknown gene and SDSE_RS14860 and unknown genes and SDSE_RS14870 and SDSE_RS14865 and SDSE_RS14855 | -
SPZ_GLCt: transport of D-Glucuronate Sulfinpyrazone Glucuronide | Sulfinpyrazone Glucuronide [extracellular space] => Sulfinpyrazone Glucuronide [cytosol] | several | - | 759913.3.1362.peg | -
SPZ_SFN_GLCt: transport of D-Glucuronate Sulfinpyrazone Sulfone Glucuronide | Sulfinpyrazone Sulfone Glucuronide [extracellular space] => Sulfinpyrazone Sulfone Glucuronide [cytosol] | several | - | 759913.3.1362.peg | -
SPZ_SFNte: beta-glucuronidase reaction product export Sulfinpyrazone Sulfone | Sulfinpyrazone Sulfone [cytosol] => Sulfinpyrazone Sulfone [extracellular space] | several | - | - | -
SPZte: beta-glucuronidase reaction product export Sulfinpyrazone | Sulfinpyrazone [cytosol] => Sulfinpyrazone [extracellular space] | several | - | - | -
STG_M3t: transport of D-Glucuronate Sitagliptin M3 (Ether Glucuronide Conjugate Of A Hydroxylated Derivative) | Sitagliptin M3 (Ether Glucuronide Conjugate Of A Hydroxylated Derivative) [extracellular space] => Sitagliptin M3 (Ether Glucuronide Conjugate Of A Hydroxylated Derivative) [cytosol] | several | - | 759913.3.1362.peg | -
STG_M4t: transport of D-Glucuronate Sitagliptin M4 (N-Carbomyl Glucuronide Conjugate) | Sitagliptin M4 (N-Carbomyl Glucuronide Conjugate) [extracellular space] => Sitagliptin M4 (N-Carbomyl Glucuronide Conjugate) [cytosol] | several | - | 759913.3.1362.peg | -
STGte: beta-glucuronidase reaction product export Sitagliptin | Sitagliptin [cytosol] => Sitagliptin [extracellular space] | several | - | - | -
SUCpts: sucrose transport via PEP:Pyr PTS | Phosphoenolpyruvate [cytosol] + Sucrose [extracellular space] => Pyruvate [cytosol] + Sucrose 6-phosphate [cytosol] | several | 2.7.1.69 | SDSE_RS19715 and unknown gene and SDSE_RS19715 and SDSE_RS17450 | -
S_4OH_WARF_GLCt: transport of D-Glucuronate S-4-Hydroxywarfarin Glucuronate | S-4-Hydroxywarfarin Glucuronate [extracellular space] => S-4-Hydroxywarfarin Glucuronate [cytosol] | several | - | 759913.3.1362.peg | -
S_4OH_WARFte: beta-glucuronidase reaction product export S-4-Hydroxywarfarin | S-4-Hydroxywarfarin [cytosol] => S-4-Hydroxywarfarin [extracellular space] | several | - | - | -
S_6OH_WARF_GLCt: transport of D-Glucuronate S-6-Hydroxywarfarin Glucuronate | S-6-Hydroxywarfarin Glucuronate [extracellular space] => S-6-Hydroxywarfarin Glucuronate [cytosol] | several | - | 759913.3.1362.peg | -
S_6OH_WARFte: beta-glucuronidase reaction product export S-6-Hydroxywarfarin | S-6-Hydroxywarfarin [cytosol] => S-6-Hydroxywarfarin [extracellular space] | several | - | - | -
TATt: transport of D-Glucuronate N-(2-Methyl-3-Chlorophenyl)-Anthranilic Acid | N-(2-Methyl-3-Chlorophenyl)-Anthranilic Acid [extracellular space] => N-(2-Methyl-3-Chlorophenyl)-Anthranilic Acid [cytosol] | several | - | 759913.3.1362.peg | -
TGZ_GLCt: transport of D-Glucuronate Troglitazone Glucuronide | Troglitazone Glucuronide [extracellular space] => Troglitazone Glucuronide [cytosol] | several | - | 759913.3.1362.peg | -
TGZte: beta-glucuronidase reaction product export Troglitazone | Troglitazone [cytosol] => Troglitazone [extracellular space] | several | - | - | -
THMabc: thiamine transport via ABC system | ATP [cytosol] + H2O [cytosol] + Thiamin [extracellular space] => ADP [cytosol] + H+ [cytosol] + phosphate [cytosol] + Thiamin [cytosol] | several | - | 759913.3.580.peg | -
THSACMPte: beta-glucuronidase reaction product export thiomethyl-sulphoxide-conjugate-acetaminophen | thiomethyl-sulphoxide-conjugate-acetaminophen [cytosol] => thiomethyl-sulphoxide-conjugate-acetaminophen [extracellular space] | several | - | - | -
TLF_A_1Ate: beta-glucuronidase reaction product export Tolfenamic Acid 1A | Tolfenamic Acid 1A [cytosol] => Tolfenamic Acid 1A [extracellular space] | several | - | - | -
TLF_A_1Bte: beta-glucuronidase reaction product export Tolfenamic Acid 1B | Tolfenamic Acid 1B [cytosol] => Tolfenamic Acid 1B [extracellular space] | several | - | - | -
TLF_A_1Xte: beta-glucuronidase reaction product export Tolfenamic Acid 1X | Tolfenamic Acid 1X [cytosol] => Tolfenamic Acid 1X [extracellular space] | several | - | - | -
TLF_A_2Ate: beta-glucuronidase reaction product export Tolfenamic Acid 2A | Tolfenamic Acid 2A [cytosol] => Tolfenamic Acid 2A [extracellular space] | several | - | - | -
TLF_A_2te: beta-glucuronidase reaction product export Tolfenamic Acid 2 | Tolfenamic Acid 2 [cytosol] => Tolfenamic Acid 2 [extracellular space] | several | - | - | -
TLF_A_3te: beta-glucuronidase reaction product export Tolfenamic Acid 3 | Tolfenamic Acid 3 [cytosol] => Tolfenamic Acid 3 [extracellular space] | several | - | - | -
TLF_A_4te: beta-glucuronidase reaction product export Tolfenamic Acid 4 | Tolfenamic Acid 4 [cytosol] => Tolfenamic Acid 4 [extracellular space] | several | - | - | -
TLF_A_M1t: transport of D-Glucuronate N-(2-Hydroxymethyl-3-Chlorophenyl)-Anthranilic Acid | N-(2-Hydroxymethyl-3-Chlorophenyl)-Anthranilic Acid [extracellular space] => N-(2-Hydroxymethyl-3-Chlorophenyl)-Anthranilic Acid [cytosol] | several | - | 759913.3.1362.peg | -
TLF_A_M2t: transport of D-Glucuronate N-(2-Hydroxymethyl-3-Chloro-4-Hydroxyphenyl)-Anthranilic Acid | N-(2-Hydroxymethyl-3-Chloro-4-Hydroxyphenyl)-Anthranilic Acid [extracellular space] => N-(2-Hydroxymethyl-3-Chloro-4-Hydroxyphenyl)-Anthranilic Acid [cytosol] | several | - | 759913.3.1362.peg | -
TLF_A_M3t: transport of D-Glucuronate N-(2-Formyl-3-Chlorophenyl) Anthranilic Acid | N-(2-Formyl-3-Chlorophenyl) Anthranilic Acid [extracellular space] => N-(2-Formyl-3-Chlorophenyl) Anthranilic Acid [cytosol] | several | - | 759913.3.1362.peg | -
TLF_A_M4At: transport of D-Glucuronate Tolfenamic Acid M4A | Tolfenamic Acid M4A [extracellular space] => Tolfenamic Acid M4A [cytosol] | several | - | 759913.3.1362.peg | -
TLF_A_M4t: transport of D-Glucuronate N-(2-Methyl-3- Chloro-4-Hydroxyphenyl)-Anthranilic Acid | N-(2-Methyl-3- Chloro-4-Hydroxyphenyl)-Anthranilic Acid [extracellular space] => N-(2-Methyl-3- Chloro-4-Hydroxyphenyl)-Anthranilic Acid [cytosol] | several | - | 759913.3.1362.peg | -
TLF_A_M5At: transport of D-Glucuronate Tolfenamic Acid M5A | Tolfenamic Acid M5A [extracellular space] => Tolfenamic Acid M5A [cytosol] | several | - | 759913.3.1362.peg | -
TLF_A_M5Bt: transport of D-Glucuronate Tolfenamic Acid M5B | Tolfenamic Acid M5B [extracellular space] => Tolfenamic Acid M5B [cytosol] | several | - | 759913.3.1362.peg | -
TLF_A_M6t: transport of D-Glucuronate N-(2-Carboxy-3-Chlorophenyl)-Anthranilic Acid | N-(2-Carboxy-3-Chlorophenyl)-Anthranilic Acid [extracellular space] => N-(2-Carboxy-3-Chlorophenyl)-Anthranilic Acid [cytosol] | several | - | 759913.3.1362.peg | -
TLF_A_M9t: transport of D-Glucuronate N-(2-Methyl-3-Chloro-4-Metoxyphenyl)-Anthranilic Acid | N-(2-Methyl-3-Chloro-4-Metoxyphenyl)-Anthranilic Acid [extracellular space] => N-(2-Methyl-3-Chloro-4-Metoxyphenyl)-Anthranilic Acid [cytosol] | several | - | 759913.3.1362.peg | -
TLF_Ate: beta-glucuronidase reaction product export Tolfenamic Acid | Tolfenamic Acid [cytosol] => Tolfenamic Acid [extracellular space] | several | - | - | -
TLMS_GLCt: transport of D-Glucuronate Telmisartan Glucuronide | Telmisartan Glucuronide [extracellular space] => Telmisartan Glucuronide [cytosol] | several | - | 759913.3.1362.peg | -
TLMSte: beta-glucuronidase reaction product export Telmisartan | Telmisartan [cytosol] => Telmisartan [extracellular space] | several | - | - | -
TMACMPte: beta-glucuronidase reaction product export thiomethyl-conjugate-acetaminophen | thiomethyl-conjugate-acetaminophen [cytosol] => thiomethyl-conjugate-acetaminophen [extracellular space] | several | - | - | -
TMAt2r: Trimethylamine transport via proton symport, reversible | H+ [extracellular space] + trimethylamine [extracellular space] <=> H+ [cytosol] + trimethylamine [cytosol] | several | - | - | -
TOLCP_AC_GLCt: transport of D-Glucuronate Tolcapone N-Acetyl Amino Glucuronide | Tolcapone N-Acetyl Amino Glucuronide [extracellular space] => Tolcapone N-Acetyl Amino Glucuronide [cytosol] | several | - | 759913.3.1362.peg | -
TOLCP_ACte: beta-glucuronidase reaction product export Tolcapone N-Acetyl Amino Metabolite | Tolcapone N-Acetyl Amino Metabolite [cytosol] => Tolcapone N-Acetyl Amino Metabolite [extracellular space] | several | - | - | -
TOLCP_AM_GLCt: transport of D-Glucuronate Tolcapone Amine Glucuronide | Tolcapone Amine Glucuronide [extracellular space] => Tolcapone Amine Glucuronide [cytosol] | several | - | 759913.3.1362.peg | -
TOLCP_AMte: beta-glucuronidase reaction product export Tolcapone Amine Derivative | Tolcapone Amine Derivative [cytosol] => Tolcapone Amine Derivative [extracellular space] | several | - | - | -
TOLCP_GLCt: transport of D-Glucuronate Tolcapone 3-Beta-D-Glucuronide | Tolcapone 3-Beta-D-Glucuronide [extracellular space] => Tolcapone 3-Beta-D-Glucuronide [cytosol] | several | - | 759913.3.1362.peg | -
TOLCPte: beta-glucuronidase reaction product export Tolcapone?è | Tolcapone [cytosol] => Tolcapone [extracellular space] | several | - | - | -
TPNOHte: beta-glucuronidase reaction product export Tempol Hydroxylamine | Tempol Hydroxylamine [cytosol] => Tempol Hydroxylamine [extracellular space] | several | - | - | -
TPNO_1GLC_4Gt: transport of D-Glucuronate Tempol 1-O-Glucuronide And 4-O-Glucoside | Tempol 1-O-Glucuronide And 4-O-Glucoside [extracellular space] => Tempol 1-O-Glucuronide And 4-O-Glucoside [cytosol] | several | - | 759913.3.1362.peg | -
TPNO_4GLCt: transport of D-Glucuronate Tempol 4-O-Glucuronide | Tempol 4-O-Glucuronide [extracellular space] => Tempol 4-O-Glucuronide [cytosol] | several | - | 759913.3.1362.peg | -
TPNO_4Gte: beta-glucuronidase reaction product export Tempol 4-O-Glucoside | Tempol 4-O-Glucoside [cytosol] => Tempol 4-O-Glucoside [extracellular space] | several | - | - | -
TREpts: trehalose transport via PEP:Pyr PTS | Phosphoenolpyruvate [cytosol] + Trehalose [extracellular space] => Pyruvate [cytosol] + alpha,alpha-Trehalose 6-phosphate [cytosol] | several | 2.7.1.69 | unknown gene and SDSE_RS20715 and SDSE_RS17450 and SDSE_RS20715 | -
TRPt2r: L-tryptophan reversible transport via proton symport | H+ [extracellular space] + L-tryptophan [extracellular space] <=> H+ [cytosol] + L-tryptophan [cytosol] | several | - | - | -
TSACMGLUCt: transport of D-Glucuronate thiomethyl-sulphoxide-acetaminophen-glucuronide | thiomethyl-sulphoxide-acetaminophen-glucuronide [extracellular space] => thiomethyl-sulphoxide-acetaminophen-glucuronide [cytosol] | several | - | 759913.3.1362.peg | -
TYRt2r: L-tyrosine reversible transport via proton symport | H+ [extracellular space] + L-tyrosine [extracellular space] <=> H+ [cytosol] + L-tyrosine [cytosol] | several | - | - | -
URAt2: uracil transport in via proton symport | H+ [extracellular space] + uracil [extracellular space] => H+ [cytosol] + uracil [cytosol] | several | - | SDSE_RS14525 | -
VALabc: L-valine transport via ABC system | ATP [cytosol] + H2O [cytosol] + L-valine [extracellular space] => ADP [cytosol] + H+ [cytosol] + phosphate [cytosol] + L-valine [cytosol] | several | - | 759913.3.400_22.peg or 759913.3.401_23.peg or 759913.3.402_26.peg or 759913.3.403_25.peg or 759913.3.404_24.peg | -
VALt2r: L-valine reversible transport via proton symport | H+ [extracellular space] + L-valine [extracellular space] <=> H+ [cytosol] + L-valine [cytosol] | several | - | SDSE_RS12965 or SDSE_RS12535 | -
VALt4: L-Valine Transport in via Sodium Symport | Sodium [extracellular space] + L-valine [extracellular space] => Sodium [cytosol] + L-valine [cytosol] | several | - | 759913.3.342_27.peg or 759913.3.432_27.peg | -
XANt2: xanthine transport in via proton symport | H+ [extracellular space] + Xanthine [extracellular space] => H+ [cytosol] + Xanthine [cytosol] | several | - | 759913.3.857.peg | -
ZNabc: zinc transport via ABC system | ATP [cytosol] + H2O [cytosol] + Zinc [extracellular space] => ADP [cytosol] + H+ [cytosol] + phosphate [cytosol] + Zinc [cytosol] | several | 3.6.3.5 | unknown gene and SDSE_RS11260 and SDSE_RS11255 | -
estriolup: Transport of estriol-16-glucuronide | 16-Glucuronide-estriol [extracellular space] => 16-Glucuronide-estriol [cytosol] | several | - | 759913.3.1362.peg | -
r2137: Major Facilitator(MFS) TCDB:2.A.1.14.6 | Chloride [extracellular space] <=> Chloride [cytosol] | several | - | WP_012767245.1 or SDSE_RS14050 or SDSE_RS17475 | -
t7ACZP: 7-Aminoclonazepam transport, reversible, hypothetical reaction | 7-Aminoclonazepam [extracellular space] <=> 7-Aminoclonazepam [cytosol] | several | - | - | -
tANZP: 7-Amino Nitrozepam transport, reversible, hypothetical reaction | 7-Amino Nitrozepam [extracellular space] <=> 7-Amino Nitrozepam [cytosol] | several | - | - | -
tCZP: Clonazepam transport, reversible, hypothetical reaction | Clonazepam [extracellular space] <=> Clonazepam [cytosol] | several | - | - | -
tDHNA: Transport of 1,4-Dihydroxy-2-naphthoate, hypothetical reaction | 1,4-Dihydroxy-2-naphthoate [extracellular space] <=> 1,4-Dihydroxy-2-naphthoate [cytosol] | several | - | - | -
tNCAP: Nitrosochloramphenicol transport, reversible, hypothetical reaction | Nitrosochloramphenicol [extracellular space] <=> Nitrosochloramphenicol [cytosol] | several | - | - | -
tNZP: Nitrazepam transport, reversible, hypothetical reaction | Nitrazepam, Benzalin, Neozepam [extracellular space] <=> Nitrazepam, Benzalin, Neozepam [cytosol] | several | - | - | -
CHLPHNCLte: beta-glucuronidase reaction product export Chloramphenicol | Chloramphenicol [cytosol] => Chloramphenicol [extracellular space] | several | - | - | -
tCAP: Chloramphenicol transport, reversible, hypothetical reaction | Chloramphenicol [extracellular space] <=> Chloramphenicol [cytosol] | several | - | - | -
Cuabc: Copper transport via ABC system | ATP [cytosol] + Cu2+ [extracellular space] + H2O [cytosol] => ADP [cytosol] + Cu2+ [cytosol] + H+ [cytosol] + phosphate [cytosol] | several | 3.6.3.4 | SDSE_RS19290 or SDSE_RS17985 | -
Cut1: Copper export via ATPase | ATP [cytosol] + Cu2+ [cytosol] + H2O [cytosol] => ADP [cytosol] + Cu2+ [extracellular space] + H+ [cytosol] + phosphate [cytosol] | several | 3.6.3, 3.6.3.4 | SDSE_RS17985 or SDSE_RS19290 | -
HST_3_GLCt: transport of D-Glucuronate Hesperetin 3-O-Glucuronide (Aglycone Of Hesperidin) | Hesperetin 3-O-Glucuronide (Aglycone Of Hesperidin) [extracellular space] => Hesperetin 3-O-Glucuronide (Aglycone Of Hesperidin) [cytosol] | several | - | 759913.3.1362.peg | -
HST_3_GLCte: beta-glucuronidase reaction product export Hesperetin 3-O-Glucuronide (Aglycone Of Hesperidin) | Hesperetin 3-O-Glucuronide (Aglycone Of Hesperidin) [cytosol] => Hesperetin 3-O-Glucuronide (Aglycone Of Hesperidin) [extracellular space] | several | - | - | -
HST_7_GLCt: transport of D-Glucuronate Hesperetin 7-O-Glucuronide (Aglycone Of Hesperidin) | Hesperetin 7-O-Glucuronide (Aglycone Of Hesperidin) [extracellular space] => Hesperetin 7-O-Glucuronide (Aglycone Of Hesperidin) [cytosol] | several | - | 759913.3.1362.peg | -
HST_7_GLCte: beta-glucuronidase reaction product export Hesperetin 7-O-Glucuronide (Aglycone Of Hesperidin) | Hesperetin 7-O-Glucuronide (Aglycone Of Hesperidin) [cytosol] => Hesperetin 7-O-Glucuronide (Aglycone Of Hesperidin) [extracellular space] | several | - | - | -
Kt1r: potassium transport via uniport reversible (facilitated diffusion) | potassium [extracellular space] <=> potassium [cytosol] | several | - | - | -
Kt3: potassium proton antiporter irreversible | H+ [extracellular space] + potassium [cytosol] => H+ [cytosol] + potassium [extracellular space] | several | - | SDSE_RS12550 or SDSE_RS12545 | -
MG2abc: magnesium transport via ABC system | ATP [cytosol] + H2O [cytosol] + magnesium [extracellular space] => ADP [cytosol] + H+ [cytosol] + magnesium [cytosol] + phosphate [cytosol] | several | 3.6.3.2 | - | -
MGt5: magnesium transport in/out via permease (no H+) | magnesium [cytosol] <=> magnesium [extracellular space] | several | - | (WP_003055981.1 or WP_003059456.1) or (SDSE_RS19760 or SDSE_RS16710 or SDSE_RS18380) | -
RIBABCte: D-ribose transport out via ABC system | ATP [cytosol] + H2O [cytosol] + D-ribose [cytosol] => ADP [cytosol] + H+ [cytosol] + phosphate [cytosol] + D-ribose [extracellular space] | several | - | SDSE_RS18265 and SDSE_RS18250 and SDSE_RS18260 and SDSE_RS18255 | -
RIBabc: D-ribose transport via ABC system | ATP [cytosol] + H2O [cytosol] + D-ribose [extracellular space] => ADP [cytosol] + H+ [cytosol] + phosphate [cytosol] + D-ribose [cytosol] | several | 3.6.3.17 | SDSE_RS18250 and SDSE_RS18260 and SDSE_RS18255 and SDSE_RS18265 | -
TLF_A_M5t: transport of D-Glucuronate N-(2-Methyl-3-Chloro-5-Hydroxyphenyl)-Anthranilic Acid | N-(2-Methyl-3-Chloro-5-Hydroxyphenyl)-Anthranilic Acid [extracellular space] => N-(2-Methyl-3-Chloro-5-Hydroxyphenyl)-Anthranilic Acid [cytosol] | several | - | 759913.3.1362.peg | -
TLF_A_M5te: beta-glucuronidase reaction product export N-(2-Methyl-3-Chloro-5-Hydroxyphenyl)-Anthranilic Acid | N-(2-Methyl-3-Chloro-5-Hydroxyphenyl)-Anthranilic Acid [cytosol] => N-(2-Methyl-3-Chloro-5-Hydroxyphenyl)-Anthranilic Acid [extracellular space] | several | - | - | -